AGORA2 Salmonella enterica subsp enterica serovar Newport str CVM 21550: Peptide metabolism
Organism: Salmonella enterica subsp enterica serovar Newport str CVM 21550
18 reactions and 9 genes.

- L-alanyl-L-aspartate + Water <-> L-alanine + L-aspartate in the cytosol. Hydrolysis of L-alanyl-L-aspartate (EC 3.4.11.23), encoded by (SEEN550_RS18900 or WP_001018214.1) or SEEN550_RS20720 or SEEN550_RS14585 or SEEN550_RS18320 or SEEN550_RS15540 or (SEEN550_RS06250 or WP_000133541.1) or (SEEN550_RS20515 or SEEN550_RS15540). MetaNetX MNXR63966.
- L-alanyl-L-glutamine + Water <-> L-alanine + L-glutamine in the cytosol. Hydrolysis of L-alanyl-L-glutamine (EC 3.4.11.23), encoded by (SEEN550_RS18900 or WP_001018214.1) or SEEN550_RS20720 or SEEN550_RS14585 or SEEN550_RS18320 or SEEN550_RS15540 or (SEEN550_RS06250 or WP_000133541.1) or (SEEN550_RS15540 or SEEN550_RS20515). MetaNetX MNXR63967.
- L-alanyl-L-glutamate + Water <-> L-alanine + L-glutamate in the cytosol. Hydrolysis of L-alanyl-L-glutamate (EC 3.4.11.23), encoded by (SEEN550_RS18900 or WP_001018214.1) or SEEN550_RS20720 or SEEN550_RS14585 or SEEN550_RS18320 or SEEN550_RS15540 or (SEEN550_RS06250 or WP_000133541.1) or (SEEN550_RS20515 or SEEN550_RS15540). MetaNetX MNXR46338.
- L-alanylglycine + Water <-> L-alanine + Glycine in the cytosol. Hydrolysis of L-alanylglycine (EC 3.4.11.23), encoded by (SEEN550_RS18900 or WP_001018214.1) or SEEN550_RS20720 or SEEN550_RS14585 or SEEN550_RS18320 or SEEN550_RS15540 or (SEEN550_RS06250 or WP_000133541.1) or (SEEN550_RS15540 or SEEN550_RS20515). MetaNetX MNXR63968.
- L-alanyl-L-histidine + Water <-> L-alanine + L-histidine in the cytosol. Hydrolysis of L-alanyl-L-histidine (EC 3.4.11.23), encoded by (SEEN550_RS18900 or WP_001018214.1) or SEEN550_RS20720 or SEEN550_RS14585 or SEEN550_RS18320 or SEEN550_RS15540 or (SEEN550_RS06250 or WP_000133541.1) or (SEEN550_RS15540 or SEEN550_RS20515). MetaNetX MNXR63969.
- L-alanyl-L-leucine + Water <-> L-alanine + L-leucine in the cytosol. Hydrolysis of L-alanyl-L-leucine (EC 3.4.11.23), encoded by (SEEN550_RS18900 or WP_001018214.1) or SEEN550_RS20720 or SEEN550_RS14585 or SEEN550_RS18320 or SEEN550_RS15540 or (SEEN550_RS06250 or WP_000133541.1) or (SEEN550_RS20515 or SEEN550_RS15540). MetaNetX MNXR14387.
- L-alanyl-L-threonine + Water <-> L-alanine + L-threonine in the cytosol. Hydrolysis of L-alanyl-L-threonine (EC 3.4.11.23), encoded by (SEEN550_RS18900 or WP_001018214.1) or SEEN550_RS20720 or SEEN550_RS14585 or SEEN550_RS18320 or SEEN550_RS15540 or (SEEN550_RS06250 or WP_000133541.1) or (SEEN550_RS20515 or SEEN550_RS15540). MetaNetX MNXR80879.
- Water + L-methionyl-L-alanine <-> L-alanine + L-methionine in the cytosol. Hydrolysis of L-methionyl-L-alanine (EC 3.4.11.23), encoded by (WP_001018214.1 or SEEN550_RS18900) or SEEN550_RS20720 or SEEN550_RS14585 or SEEN550_RS18320 or SEEN550_RS15540 or (SEEN550_RS06250 or WP_000133541.1) or (SEEN550_RS20515 or SEEN550_RS15540). MetaNetX MNXR80876.
- Glycyl-L-methionine + Water <-> Glycine + L-methionine in the cytosol. Hydrolysis of Glycyl-L-methionine (EC 3.4.11.23), encoded by (SEEN550_RS18900 or WP_001018214.1) or SEEN550_RS20720 or SEEN550_RS14585 or SEEN550_RS18320 or SEEN550_RS15540 or (WP_000133541.1 or SEEN550_RS06250) or (SEEN550_RS20515 or SEEN550_RS15540). MetaNetX MNXR63965.
- Glycyl-L-asparagine + Water <-> L-asparagine + Glycine in the cytosol. Hydrolysis of Glycyl-L-asparagine (EC 3.4.11.23), encoded by (SEEN550_RS18900 or WP_001018214.1) or SEEN550_RS20720 or SEEN550_RS14585 or SEEN550_RS18320 or SEEN550_RS15540 or (WP_000133541.1 or SEEN550_RS06250) or (SEEN550_RS15540 or SEEN550_RS20515). MetaNetX MNXR63971.
- Glycyl-L-aspartate + Water <-> L-aspartate + Glycine in the cytosol. Hydrolysis of Glycyl-L-aspartate (EC 3.4.11.23), encoded by (SEEN550_RS18900 or WP_001018214.1) or SEEN550_RS20720 or SEEN550_RS14585 or SEEN550_RS18320 or SEEN550_RS15540 or (WP_000133541.1 or SEEN550_RS06250) or (SEEN550_RS15540 or SEEN550_RS20515). MetaNetX MNXR63975.
- Glycyl-L-glutamine + Water <-> L-glutamine + Glycine in the cytosol. Hydrolysis of Glycyl-L-glutamine (EC 3.4.11.23), encoded by (WP_001018214.1 or SEEN550_RS18900) or SEEN550_RS20720 or SEEN550_RS14585 or SEEN550_RS18320 or SEEN550_RS15540 or (SEEN550_RS06250 or WP_000133541.1) or (SEEN550_RS15540 or SEEN550_RS20515). MetaNetX MNXR63972.
- Glycyl-L-glutamate + Water <-> L-glutamate + Glycine in the cytosol. Hydrolysis of Glycyl-L-glutamate (EC 3.4.11.23), encoded by (SEEN550_RS18900 or WP_001018214.1) or SEEN550_RS20720 or SEEN550_RS14585 or SEEN550_RS18320 or SEEN550_RS15540 or (SEEN550_RS06250 or WP_000133541.1) or (SEEN550_RS20515 or SEEN550_RS15540). MetaNetX MNXR63973.
- Glycylleucine + Water <-> Glycine + L-leucine in the cytosol. Hydrolysis of Glycylleucine (EC 3.4.11.2), encoded by (WP_001018214.1 or SEEN550_RS18900) or SEEN550_RS20720 or SEEN550_RS14585 or SEEN550_RS18320 or SEEN550_RS15540 or (WP_000133541.1 or SEEN550_RS06250) or (SEEN550_RS15540 or SEEN550_RS20515). MetaNetX MNXR100349.
- Glycylphenylalanine + Water <-> Glycine + L-phenylalanine in the cytosol. Hydrolysis of Glycylphenylalanine (EC 3.4.11.2), encoded by (WP_001018214.1 or SEEN550_RS18900) or SEEN550_RS20720 or SEEN550_RS14585 or SEEN550_RS18320 or SEEN550_RS15540 or (SEEN550_RS06250 or WP_000133541.1) or (SEEN550_RS15540 or SEEN550_RS20515). MetaNetX MNXR100357.
- Glycylproline + Water <-> Glycine + L-proline in the cytosol. Hydrolysis of Prolylglycine (EC 3.4.13.18), encoded by (WP_001018214.1 or SEEN550_RS18900) or SEEN550_RS20720 or SEEN550_RS14585 or SEEN550_RS18320 or SEEN550_RS15540 or (WP_000133541.1 or SEEN550_RS06250) or (SEEN550_RS20515 or SEEN550_RS15540). MetaNetX MNXR100360.
- Glycyl-L-tyrosine + Water <-> Glycine + L-tyrosine in the cytosol. Hydrolysis of Glycyl-L-tyrosine (EC 3.4.11.23), encoded by (WP_001018214.1 or SEEN550_RS18900) or SEEN550_RS20720 or SEEN550_RS14585 or SEEN550_RS18320 or SEEN550_RS15540 or (SEEN550_RS06250 or WP_000133541.1) or (SEEN550_RS20515 or SEEN550_RS15540). MetaNetX MNXR29607.
- Gly-Cys + Water -> L-cysteine + Glycine in the cytosol. Gly-Cys aminopeptidase, encoded by (SEEN550_RS18900 or WP_001018214.1) or SEEN550_RS20720 or SEEN550_RS14585 or SEEN550_RS18320 or SEEN550_RS15540 or (SEEN550_RS06250 or WP_000133541.1) or (SEEN550_RS15540 or SEEN550_RS20515). MetaNetX MNXR29604.

Genes: SEEN550_RS18900, WP_001018214.1, SEEN550_RS20720, SEEN550_RS14585, SEEN550_RS18320, SEEN550_RS15540, SEEN550_RS06250, WP_000133541.1, SEEN550_RS20515